One carbon pool by folate in Amoebophilus asiaticus (strain 5a2)
Subsystem of Path2Models BMID000000141214, a genome-scale metabolic model of Amoebophilus asiaticus (strain 5a2). It holds 14 reactions and 6 genes.
The model assigns no subsystems; reactions are grouped by the KEGG pathway of their KEGG reaction, so a group may be only a fragment of its pathway. Arrows are two-way because the pipeline did not curate directions.

1. 5,10-Methylenetetrahydrofolate:dUMP C-methyltransferase, EC 2.1.1.45
   (6R)-5,10-methylenetetrahydrofolate + dUMP <=> dTMP + dihydrofolate(2-)  (intracellular)
   Genes: Aasi_1410

2. 5,6,7,8-tetrahydrofolate:NAD+ oxidoreductase, EC 1.5.1.3
   H(+) + NADH(2-) + dihydrofolate(2-) <=> (6S)-5,6,7,8-tetrahydrofolate + NAD(+)  (intracellular)
   Genes: Aasi_0300

3. dihydrofolate:NAD+ oxidoreductase, EC 1.5.1.3
   H(+) + NADH(2-) + folate <=> dihydrofolate(2-) + NAD(+)  (intracellular)
   Genes: Aasi_0300

4. 5,6,7,8-tetrahydrofolate:NADP+ oxidoreductase, EC 1.5.1.3
   H(+) + dihydrofolate(2-) + NADPH <=> NADP(+) + (6S)-5,6,7,8-tetrahydrofolate  (intracellular)
   Genes: Aasi_0300

5. dihydrofolate:NADP+ oxidoreductase, EC 1.5.1.3
   H(+) + NADPH + folate <=> dihydrofolate(2-) + NADP(+)  (intracellular)
   Genes: Aasi_0300

6. 5,10-methylenetetrahydrofolate:NADP+ oxidoreductase, EC 1.5.1.5
   (6R)-5,10-methylenetetrahydrofolate + NADP(+) <=> (6R)-5,10-methenyltetrahydrofolate + NADPH  (intracellular)
   Genes: Aasi_0928

7. 5,10-Methenyltetrahydrofolate 5-hydrolase (decyclizing), EC 3.5.4.9, 6.3.4.3
   H2O + (6R)-5,10-methenyltetrahydrofolate <=> H(+) + 10-formyltetrahydrofolate(2-)  (intracellular)
   Genes: Aasi_0928

8. 10-Formyltetrahydrofolate:L-methionyl-tRNA N-formyltransferase, EC 2.1.2.9
   (6S)-5,6,7,8-tetrahydrofolate + N-formylmethionyl-tRNA(fMet) <=> 10-formyltetrahydrofolate(2-) + Met-tRNA(Met)  (intracellular)
   Genes: Aasi_1921

9. 5,10-methylenetetrahydrofolate:NAD+ oxidoreductase, EC 1.5.1.15, 1.5.1.5
   (6R)-5,10-methylenetetrahydrofolate + NAD(+) <=> NADH(2-) + (6R)-5,10-methenyltetrahydrofolate  (intracellular)
   Genes: Aasi_0928

10. 5,6,7,8-tetrahydrofolate:NAD+ oxidoreductase, EC 1.5.1.3
   2 H(+) + 2 NADH(2-) + folate <=> (6S)-5,6,7,8-tetrahydrofolate + 2 NAD(+)  (intracellular)
   Genes: Aasi_0300

11. 5,10-Methylenetetrahydrofolate:glycine hydroxymethyltransferase, EC 2.1.2.1
   (6R)-5,10-methylenetetrahydrofolate + H2O + glycine <=> L-serine + (6S)-5,6,7,8-tetrahydrofolate  (intracellular)
   Genes: Aasi_0275 or MetaCyc_GKEN_289_MONOMER

12. 5,6,7,8-tetrahydrofolate:NADP+ oxidoreductase, EC 1.5.1.3
   2 H(+) + 2 NADPH + folate <=> 2 NADP(+) + (6S)-5,6,7,8-tetrahydrofolate  (intracellular)
   Genes: Aasi_0300

13. 5,10-Methylenetetrahydrofolate:D-alanine 2-hydroxymethyltransferase, EC 2.1.2.7
   D-alanine zwitterion + (6R)-5,10-methylenetetrahydrofolate + H2O <=> 2-methylserine zwitterion + (6S)-5,6,7,8-tetrahydrofolate  (intracellular)
   Genes: Aasi_0275

14. S-aminomethyldihydrolipoylprotein:(6S)-tetrahydrofolate aminomethyltransferase (ammonia-forming), EC 2.1.2.10
   NH4(+) + dihydrolipoylprotein + (6R)-5,10-methylenetetrahydrofolate <=> (6S)-5,6,7,8-tetrahydrofolate + S(8)-aminomethyldihydrolipoylprotein  (intracellular)
   Genes: Aasi_0275

Genes: Aasi_1410, Aasi_0275, MetaCyc_GKEN_289_MONOMER, Aasi_0300, Aasi_0928, Aasi_1921